Carotenoid biosynthesis in Tetrapisispora phaffii (strain ATCC 24235 / CBS 4417 / NBRC 1672 / NRRL Y-8282 / UCD 70-5)
Subsystem of Path2Models BMID000000142237, a genome-scale metabolic model of Tetrapisispora phaffii (strain ATCC 24235 / CBS 4417 / NBRC 1672 / NRRL Y-8282 / UCD 70-5). It holds 1 reaction and 1 gene.
The model assigns no subsystems; reactions are grouped by the KEGG pathway of their KEGG reaction, so a group may be only a fragment of its pathway. Arrows are two-way because the pipeline did not curate directions.

- 2 Farnesyl diphosphate ⇌ diphosphate(3-) + presqualene diphosphate in the intracellular. farnesyl-diphosphate:farnesyl-diphosphate farnesyltransferase (EC 2.5.1.-, 2.5.1.103, 2.5.1.21, 2.5.1.96), encoded by ERG9.